One subsystem of 1393034.3 (emmamglass/ProbioticsAndWomensHealth), a genome-scale metabolic model of Atopobium deltae: 11 reactions and 8 genes.
The model file names no subsystems; reactions are grouped by the subsystem or pathway that their identifiers have in BiGG, VMH, KEGG or MetaCyc, so a group may be only a fragment of its pathway.
Gene identifiers with a prefix, such as apv:Apar_1247, appear to be sequence matches in KEGG and can belong to other species.

- apo-ACP + CoA <=> Adenosine 3-5-bisphosphate + ACP in the cytosol. CoA:apo-[acyl-carrier-protein] pantetheinephosphotransferase (EC 2.7.8.-, 2.7.8.7), encoded by apv:Apar_1247.
- Pantoate + NADP <=> 2-Dehydropantoate + NADPH + H+ in the cytosol. (R)-Pantoate:NADP+ 2-oxidoreductase (EC 1.1.1.169), encoded by shi:Shel_16020 or rum:CK1_35670.
- Pantetheine + ATP <=> Phosphopantetheine + ADP + H+ in the cytosol. ATP:pantothenate 4'-phosphotransferase (EC 2.7.1.33, 2.7.1.34), encoded by olo:ADJ70_03710.
- H2O + Dephospho-CoA <=> AMP + 2 H+ + Phosphopantetheine in the cytosol. Dephospho-CoA nucleotidohydrolase (EC 3.6.1.9), encoded by obt:OPIT5_17710.
- ATP + Phosphopantetheine => PPi + Dephospho-CoA in the cytosol. Pantetheine-Phosphate Adenylyltransferase (EC 2.7.7.3), encoded by pcat:Pcatena_10120.
- Dephospho-CoA + ATP => ADP + CoA + H+ in the cytosol. Dephospho-Coa Kinase (EC 2.7.1.24), encoded by olo:ADJ70_10430.
- N-Pantothenoylcysteine + ATP <=> ADP + H+ + (R)-4'-Phosphopantothenoyl-L-cysteine in the cytosol. ATP:pantothenate 4'-phosphotransferase (EC 2.7.1.33), encoded by olo:ADJ70_03710.
- (R)-4'-Phosphopantothenoyl-L-cysteine + H+ => Phosphopantetheine + CO2 in the cytosol. N-[(R)-4'-Phosphopantothenoyl]-L-cysteine carboxy-lyase (EC 4.1.1.36), encoded by apv:Apar_0734.
- PAN [extracellular] + H2O [cytosol] + ATP [cytosol] => ADP [cytosol] + Phosphate [cytosol] + H+ [cytosol] + PAN [cytosol]. ATP:pantothenate 4-phosphotransferase, no gene assigned.
- PAN + ATP <=> ADP + H+ + 4-phosphopantothenate in the cytosol. ATP:pantothenate 4'-phosphotransferase (EC 2.7.1.33), encoded by olo:ADJ70_03710.
- 4-phosphopantothenate + CTP + L-Cysteine => PPi + CMP + 2 H+ + (R)-4'-Phosphopantothenoyl-L-cysteine in the cytosol. (R)-4'-Phosphopantothenate:L-Cysteine Ligase (EC 6.3.2.5), encoded by apv:Apar_0734.

Genes: olo:ADJ70_10430, apv:Apar_1247, apv:Apar_0734, shi:Shel_16020, rum:CK1_35670, olo:ADJ70_03710, obt:OPIT5_17710, pcat:Pcatena_10120

Subsystem: Pantothenate and CoA biosynthesis